reduced_model_S16 (LewisLabUCSD/iCHO3K): TRANSPORT, EXTRACELLULAR (part 3 of 6)
Organism: an organism or community that the file does not name
995 reactions and 226 genes.

348. 3-Dehydrocholic acid  transport via sodium cotransport
   2 sodium [extracellular space] + 3-dehydrocholic acid; 3oxo-7alpha,12alpha-dihydroxy-5beta-cholan-24-oic acid [extracellular space] → 2 sodium [cytosol] + 3-dehydrocholic acid; 3oxo-7alpha,12alpha-dihydroxy-5beta-cholan-24-oic acid [cytosol]
   Genes: Slc10a1 or Slc10a2

349. 3-dehydro-deoxycholic acid ABC bile acid transporter
   atp c10h12n5o13p3 [cytosol] + h2o [cytosol] + 3-dehydro-deoxycholate [cytosol] → H+ [cytosol] + phosphate [cytosol] + adp c10h12n5o10p2 [cytosol] + 3-dehydro-deoxycholate [extracellular space]
   Genes: Abcc3 or Abcb11 or Abcc2

350. 3-dehydro-deoxycholic acid transport via sodium cotransport
   2 sodium [extracellular space] + 3-dehydro-deoxycholate [extracellular space] → 2 sodium [cytosol] + 3-dehydro-deoxycholate [cytosol]
   Genes: Slc10a1 or Slc10a2

351. 3-dehydro-lithocholic acid ABC bile acid transporter
   atp c10h12n5o13p3 [cytosol] + h2o [cytosol] + 3-dehydro-lithocholate [cytosol] → H+ [cytosol] + phosphate [cytosol] + adp c10h12n5o10p2 [cytosol] + 3-dehydro-lithocholate [extracellular space]
   Genes: Abcc3 or Abcb11 or Abcc2

352. 3-dehydro-lithocholic acid transport via sodium cotransport
   2 sodium [extracellular space] + 3-dehydro-lithocholate [extracellular space] → 2 sodium [cytosol] + 3-dehydro-lithocholate [cytosol]
   Genes: Slc10a1 or Slc10a2

353. Transport of 5-Hydroxyindoleacetate
   sulfate [cytosol] + 5-hydroxyindoleacetate [extracellular space] ⇌ 5-hydroxyindoleacetate [cytosol] + sulfate [extracellular space]
   Genes: Slc6a4

354. sulfate transport via chloride countertransport (2:2)
   sulfate [extracellular space] + 2 chloride [cytosol] → sulfate [cytosol] + 2 chloride [extracellular space]
   Genes: Slc26a1 or Slc26a2 or Slc26a7 or Slc26a8 or Slc26a9 or Slc26a11

355. chloride transport via oxalate countertransport (2:1)
   oxalate [cytosol] + 2 chloride [extracellular space] → 2 chloride [cytosol] + oxalate [extracellular space]
   Genes: Slc26a6

356. glycine reversible transport via sodium and chloride symport (2:1:1)
   glycine [extracellular space] + 2 sodium [extracellular space] + chloride [extracellular space] ⇌ glycine [cytosol] + 2 sodium [cytosol] + chloride [cytosol]
   Genes: (Slc6a18 and Cltrn) or (Slc6a18 and Ace2) or Slc6a9

357. K+-Cl- cotransporter (NH4+)
   ammonium [extracellular space] + chloride [extracellular space] ⇌ ammonium [cytosol] + chloride [cytosol]
   Genes: Slc12a4 or Slc12a7 or Slc12a6 or Slc12a5

358. K+-Cl- cotransport
   potassium [extracellular space] + chloride [extracellular space] ⇌ potassium [cytosol] + chloride [cytosol]
   Genes: Slc12a7 or Slc12a5 or Slc12a6 or Slc12a4

359. D-aspartate transport via Na, H symport and K antiport
   H+ [extracellular space] + 3 sodium [extracellular space] + d-aspartate(1-) [extracellular space] + potassium [cytosol] → H+ [cytosol] + 3 sodium [cytosol] + d-aspartate(1-) [cytosol] + potassium [extracellular space]
   Genes: Slc1a6 or Slc1a1 or Slc1a3 or Slc1a2 or Slc1a7

360. Na+/K+ exchanging ATPase, EC 3.6.3.9
   atp c10h12n5o13p3 [cytosol] + h2o [cytosol] + 3 sodium [cytosol] + 2 potassium [extracellular space] → H+ [cytosol] + phosphate [cytosol] + adp c10h12n5o10p2 [cytosol] + 3 sodium [extracellular space] + 2 potassium [cytosol]
   Genes: (Atp1b1 and Atp1a3) or (Atp1b1 and Atp1a4) or (Atp1b1 and Atp1a2) or (Atp1b1 and Atp1a1) or (Atp1b2 and Atp1a3) or (Atp1b2 and Atp1a4) or (Atp1b2 and Atp1a2) or (Atp1b2 and Atp1a1) or (Atp1b3 and Atp1a3) or (Atp1b3 and Atp1a4) or (Atp1b3 and Atp1a2) or (Atp1b3 and Atp1a1)

361. glycine transport via sodium symport reversible
   glycine [extracellular space] + sodium [extracellular space] ⇌ glycine [cytosol] + sodium [cytosol]
   Genes: Slc6a15 or Slc6a17 or (Slc6a19 and Cltrn) or (Slc6a19 and Ace2)

362. Amino Acid-Polyamine-Organocation (APC) TCDB:2.A.3.8.1
   l-glutamine [cytosol] + glycine [extracellular space] ⇌ glycine [cytosol] + l-glutamine [extracellular space]
   Genes: Slc7a5

363. L-alanine/L-glutamine Na-dependent exchange (Gln-L in)
   l-alanine [cytosol] + sodium [extracellular space] + l-glutamine [extracellular space] → l-glutamine [cytosol] + sodium [cytosol] + l-alanine [extracellular space]
   Genes: Slc1a5

364. L-alanine/L-asparagine Na-dependent exchange (Ala-L in)
   l-asparagine [cytosol] + sodium [extracellular space] + l-alanine [extracellular space] → l-alanine [cytosol] + sodium [cytosol] + l-asparagine [extracellular space]
   Genes: Slc1a5

365. Alanine-Sodium symporter, reversible
   sodium [extracellular space] + l-alanine [extracellular space] ⇌ l-alanine [cytosol] + sodium [cytosol]
   Genes: Slc6a15 or Slc6a17 or (Slc6a19 and Ace2) or (Slc6a19 and Cltrn)

366. L-alanine/L-asparagine Na-dependent exchange (Asn-L in)
   l-alanine [cytosol] + sodium [extracellular space] + l-asparagine [extracellular space] → l-asparagine [cytosol] + sodium [cytosol] + l-alanine [extracellular space]
   Genes: Slc1a5

367. L-alanine/L-cysteine Na-dependent exchange (Ala-L in)
   l-cysteine [cytosol] + sodium [extracellular space] + l-alanine [extracellular space] → l-alanine [cytosol] + l-cysteine [extracellular space] + sodium [cytosol]
   Genes: Slc1a4 or Slc1a5

368. L-alanine/L-cysteine Na-dependent exchange (Cys-L in)
   l-alanine [cytosol] + l-cysteine [extracellular space] + sodium [extracellular space] → l-cysteine [cytosol] + sodium [cytosol] + l-alanine [extracellular space]
   Genes: Slc1a5

369. L-alanine/L-glutamine Na-dependent exchange (Ala-L in)
   l-glutamine [cytosol] + sodium [extracellular space] + l-alanine [extracellular space] → l-alanine [cytosol] + sodium [cytosol] + l-glutamine [extracellular space]
   Genes: Slc1a5

370. L-alanine/L-serine Na-dependent exchange (Ser-L in)
   l-alanine [cytosol] + sodium [extracellular space] + l-serine [extracellular space] → l-serine [cytosol] + sodium [cytosol] + l-alanine [extracellular space]
   Genes: Slc1a5

371. L-alanine/L-serine Na-dependent exchange (Ala-L in)
   l-serine [cytosol] + sodium [extracellular space] + l-alanine [extracellular space] → l-alanine [cytosol] + sodium [cytosol] + l-serine [extracellular space]
   Genes: Slc1a5

372. L-alanine/L-threonine Na-dependent exchange (Thr-L in)
   l-alanine [cytosol] + sodium [extracellular space] + l-threonine [extracellular space] → l-threonine [cytosol] + sodium [cytosol] + l-alanine [extracellular space]
   Genes: Slc1a5

373. Alanine-Sodium symporter
   sodium [extracellular space] + l-alanine [extracellular space] → l-alanine [cytosol] + sodium [cytosol]
   Genes: Slc38a1 or Slc38a2 or Slc38a4

374. Amino Acid-Polyamine-Organocation (APC) TCDB:2.A.3.8.1
   l-tryptophan [cytosol] + l-alanine [extracellular space] ⇌ l-alanine [cytosol] + l-tryptophan [extracellular space]
   Genes: Slc7a5

375. Amino Acid-Polyamine-Organocation (APC) TCDB:2.A.3.8.1
   l-tyrosine [cytosol] + l-alanine [extracellular space] ⇌ l-alanine [cytosol] + l-tyrosine [extracellular space]
   Genes: Slc7a5

376. Amino Acid-Polyamine-Organocation (APC) TCDB:2.A.3.8.1
   l-leucine [cytosol] + l-alanine [extracellular space] ⇌ l-alanine [cytosol] + l-leucine [extracellular space]
   Genes: Slc7a5

377. Amino Acid-Polyamine-Organocation (APC) TCDB:2.A.3.8.1
   l-proline [cytosol] + l-alanine [extracellular space] ⇌ l-alanine [cytosol] + l-proline [extracellular space]
   Genes: Slc7a5

378. Amino Acid-Polyamine-Organocation (APC) TCDB:2.A.3.8.1
   l-asparagine [cytosol] + l-alanine [extracellular space] ⇌ l-alanine [cytosol] + l-asparagine [extracellular space]
   Genes: Slc7a5

379. Amino Acid-Polyamine-Organocation (APC) TCDB:2.A.3.8.1
   l-homoserine [cytosol] + l-alanine [extracellular space] ⇌ l-alanine [cytosol] + l-homoserine [extracellular space]
   Genes: Slc7a5

380. Amino Acid-Polyamine-Organocation (APC) TCDB:2.A.3.8.1
   l-isoleucine [cytosol] + l-alanine [extracellular space] ⇌ l-alanine [cytosol] + l-isoleucine [extracellular space]
   Genes: Slc7a5

381. Y+LAT2 Utilized transport
   l-alanine [cytosol] + sodium [extracellular space] + l-methionine [extracellular space] → l-methionine [cytosol] + sodium [cytosol] + l-alanine [extracellular space]
   Genes: Slc7a6 and Slc3a2

382. L-alanine/L-threonine Na-dependent exchange (Ala-L in)
   l-threonine [cytosol] + sodium [extracellular space] + l-alanine [extracellular space] → l-alanine [cytosol] + sodium [cytosol] + l-threonine [extracellular space]
   Genes: Slc1a5

383. Y+LAT2 Utilized transport
   l-alanine [cytosol] + sodium [extracellular space] + l-tryptophan [extracellular space] → l-tryptophan [cytosol] + sodium [cytosol] + l-alanine [extracellular space]
   Genes: Slc7a6 and Slc3a2

384. Y+LAT2 Utilized transport
   l-methionine [cytosol] + sodium [extracellular space] + l-alanine [extracellular space] → l-alanine [cytosol] + sodium [cytosol] + l-methionine [extracellular space]
   Genes: Slc7a6 and Slc3a2

385. Y+LAT2 Utilized transport
   l-alanine [cytosol] + sodium [extracellular space] + l-phenylalanine [extracellular space] → l-phenylalanine [cytosol] + sodium [cytosol] + l-alanine [extracellular space]
   Genes: Slc7a6 and Slc3a2

386. Y+LAT2 Utilized transport
   l-tryptophan [cytosol] + sodium [extracellular space] + l-alanine [extracellular space] → l-alanine [cytosol] + sodium [cytosol] + l-tryptophan [extracellular space]
   Genes: Slc7a6 and Slc3a2

387. Y+LAT2 Utilized transport
   l-alanine [cytosol] + sodium [extracellular space] + l-tyrosine [extracellular space] → l-tyrosine [cytosol] + sodium [cytosol] + l-alanine [extracellular space]
   Genes: Slc7a6 and Slc3a2

388. Y+LAT2 Utilized transport
   l-phenylalanine [cytosol] + sodium [extracellular space] + l-alanine [extracellular space] → l-alanine [cytosol] + sodium [cytosol] + l-phenylalanine [extracellular space]
   Genes: Slc7a6 and Slc3a2

389. Y+LAT2 Utilized transport
   l-alanine [cytosol] + l-leucine [extracellular space] + sodium [extracellular space] → l-leucine [cytosol] + sodium [cytosol] + l-alanine [extracellular space]
   Genes: Slc7a6 and Slc3a2

390. Y+LAT2 Utilized transport
   l-tyrosine [cytosol] + sodium [extracellular space] + l-alanine [extracellular space] → l-alanine [cytosol] + sodium [cytosol] + l-tyrosine [extracellular space]
   Genes: Slc7a6 and Slc3a2

391. Y+LAT2 Utilized transport
   l-alanine [cytosol] + sodium [extracellular space] + l-proline [extracellular space] → l-proline [cytosol] + sodium [cytosol] + l-alanine [extracellular space]
   Genes: Slc7a6 and Slc3a2

392. Y+LAT2 Utilized transport
   l-leucine [cytosol] + sodium [extracellular space] + l-alanine [extracellular space] → l-alanine [cytosol] + l-leucine [extracellular space] + sodium [cytosol]
   Genes: Slc7a6 and Slc3a2

393. Y+LAT2 Utilized transport
   l-alanine [cytosol] + sodium [extracellular space] + l-valine [extracellular space] → l-valine [cytosol] + sodium [cytosol] + l-alanine [extracellular space]
   Genes: Slc7a6 and Slc3a2

394. Y+LAT2 Utilized transport
   l-proline [cytosol] + sodium [extracellular space] + l-alanine [extracellular space] → l-alanine [cytosol] + sodium [cytosol] + l-proline [extracellular space]
   Genes: Slc7a6 and Slc3a2

395. Y+LAT2 Utilized transport
   l-alanine [cytosol] + sodium [extracellular space] + l-homoserine [extracellular space] → l-homoserine [cytosol] + sodium [cytosol] + l-alanine [extracellular space]
   Genes: Slc7a6 and Slc3a2

396. Y+LAT2 Utilized transport
   l-valine [cytosol] + sodium [extracellular space] + l-alanine [extracellular space] → l-alanine [cytosol] + sodium [cytosol] + l-valine [extracellular space]
   Genes: Slc7a6 and Slc3a2

397. Y+LAT2 Utilized transport
   l-alanine [cytosol] + sodium [extracellular space] + l-isoleucine [extracellular space] → l-isoleucine [cytosol] + sodium [cytosol] + l-alanine [extracellular space]
   Genes: Slc7a6 and Slc3a2

398. Y+LAT2 Utilized transport
   l-homoserine [cytosol] + sodium [extracellular space] + l-alanine [extracellular space] → l-alanine [cytosol] + sodium [cytosol] + l-homoserine [extracellular space]
   Genes: Slc7a6 and Slc3a2

399. Amino Acid-Polyamine-Organocation (APC) TCDB:2.A.3.8.15
   l-alanine [cytosol] + l-lysinium(1+) [extracellular space] → l-lysinium(1+) [cytosol] + l-alanine [extracellular space]
   Genes: (Slc7a6 or Slc7a9) and Slc3a2

400. Y+LAT2 Utilized transport
   l-isoleucine [cytosol] + sodium [extracellular space] + l-alanine [extracellular space] → l-alanine [cytosol] + sodium [cytosol] + l-isoleucine [extracellular space]
   Genes: Slc7a6 and Slc3a2

401. Amino Acid-Polyamine-Organocation (APC) TCDB:2.A.3.8.15
   l-alanine [cytosol] + l-argininium(1+) [extracellular space] → l-argininium(1+) [cytosol] + l-alanine [extracellular space]
   Genes: (Slc7a6 or Slc7a9) and Slc3a2

402. Y+LAT2 Utilized transport
   l-lysinium(1+) [cytosol] + sodium [extracellular space] + l-alanine [extracellular space] → l-alanine [cytosol] + sodium [cytosol] + l-lysinium(1+) [extracellular space]
   Genes: Slc7a6 and Slc3a2

403. Amino Acid-Polyamine-Organocation (APC) TCDB:2.A.3.8.15
   l-alanine [cytosol] + l-histidine [extracellular space] → l-histidine [cytosol] + l-alanine [extracellular space]
   Genes: (Slc7a6 or Slc7a9) and Slc3a2

404. Y+LAT2 Utilized transport
   l-argininium(1+) [cytosol] + sodium [extracellular space] + l-alanine [extracellular space] → l-alanine [cytosol] + sodium [cytosol] + l-argininium(1+) [extracellular space]
   Genes: Slc7a6 and Slc3a2

405. Amino Acid-Polyamine-Organocation (APC) TCDB:2.A.3.8.15
   l-alanine [cytosol] + l-citrulline [extracellular space] → l-citrulline [cytosol] + l-alanine [extracellular space]
   Genes: (Slc7a6 or Slc7a9) and Slc3a2

406. Y+LAT2 Utilized transport
   ornithine [cytosol] + sodium [extracellular space] + l-alanine [extracellular space] → l-alanine [cytosol] + ornithine [extracellular space] + sodium [cytosol]
   Genes: Slc7a6 and Slc3a2

407. Y+LAT2 Utilized transport
   ornithine [cytosol] + l-lysinium(1+) [extracellular space] ⇌ ornithine [extracellular space] + l-lysinium(1+) [cytosol]
   Genes: Slc7a6 and Slc3a2

408. Arginine/Lysine exchanger (Arg in)
   l-lysinium(1+) [cytosol] + l-argininium(1+) [extracellular space] ⇌ l-argininium(1+) [cytosol] + l-lysinium(1+) [extracellular space]
   Genes: (Slc7a6 and Slc3a2) or (Slc7a9 and Slc3a1)

409. Y+LAT2 Utilized transport
   ornithine [cytosol] + l-argininium(1+) [extracellular space] ⇌ l-argininium(1+) [cytosol] + ornithine [extracellular space]
   Genes: Slc7a6 and Slc3a2

410. Y+LAT2 Utilized transport
   l-histidine [cytosol] + sodium [extracellular space] + l-argininium(1+) [extracellular space] ⇌ l-argininium(1+) [cytosol] + sodium [cytosol] + l-histidine [extracellular space]
   Genes: Slc7a6 and Slc3a2

411. Y+LAT2 Utilized transport
   l-citrulline [cytosol] + l-argininium(1+) [extracellular space] ⇌ l-argininium(1+) [cytosol] + l-citrulline [extracellular space]
   Genes: Slc7a6 and Slc3a2

412. Y+LAT2 Utilized transport
   l-argininium(1+) [cytosol] + glycine [extracellular space] + sodium [extracellular space] → glycine [cytosol] + sodium [cytosol] + l-argininium(1+) [extracellular space]
   Genes: Slc7a6 and Slc3a2

413. Transport by Y+Lat-2 into Extracellular Space
   n1-acetylspermidine [cytosol] + l-argininium(1+) [extracellular space] → l-argininium(1+) [cytosol] + n(1)-acetylspermidine [extracellular space]
   Genes: Slc7a6 and Slc3a2

414. Y+LAT2 Utilized transport
   l-argininium(1+) [cytosol] + sodium [extracellular space] + l-glutamine [extracellular space] ⇌ l-glutamine [cytosol] + sodium [cytosol] + l-argininium(1+) [extracellular space]
   Genes: Slc7a6 and Slc3a2

415. L-arginine transport in via sodium symport
   sodium [extracellular space] + l-argininium(1+) [extracellular space] → l-argininium(1+) [cytosol] + sodium [cytosol]
   Genes: Slc6a14

416. Y+LAT2 Utilized transport
   l-argininium(1+) [cytosol] + sodium [extracellular space] + l-serine [extracellular space] → l-serine [cytosol] + sodium [cytosol] + l-argininium(1+) [extracellular space]
   Genes: Slc7a6 and Slc3a2

417. Y+LAT2 Utilized transport
   l-argininium(1+) [cytosol] + sodium [extracellular space] + l-methionine [extracellular space] ⇌ l-methionine [cytosol] + sodium [cytosol] + l-argininium(1+) [extracellular space]
   Genes: Slc7a6 and Slc3a2

418. Y+LAT2 Utilized transport
   l-argininium(1+) [cytosol] + l-cysteine [extracellular space] + sodium [extracellular space] ⇌ l-cysteine [cytosol] + sodium [cytosol] + l-argininium(1+) [extracellular space]
   Genes: Slc7a6 and Slc3a2

419. Y+LAT2 / Y+LAT1 Utilized transport
   l-argininium(1+) [cytosol] + l-leucine [extracellular space] + sodium [extracellular space] ⇌ l-leucine [cytosol] + sodium [cytosol] + l-argininium(1+) [extracellular space]
   Genes: (Slc7a6 and Slc3a2) or (Slc7a7 and Slc3a2)

420. Amino Acid-Polyamine-Organocation (APC) TCDB:2.A.3.8.15
   glycine [cytosol] + l-argininium(1+) [extracellular space] → l-argininium(1+) [cytosol] + glycine [extracellular space]
   Genes: (Slc7a6 or Slc7a9) and Slc3a2

421. Y+LAT2 Utilized transport
   l-argininium(1+) [cytosol] + sodium [extracellular space] + l-tryptophan [extracellular space] → l-tryptophan [cytosol] + sodium [cytosol] + l-argininium(1+) [extracellular space]
   Genes: Slc7a6 and Slc3a2

422. Amino Acid-Polyamine-Organocation (APC) TCDB:2.A.3.8.15
   l-glutamine [cytosol] + l-argininium(1+) [extracellular space] → l-argininium(1+) [cytosol] + l-glutamine [extracellular space]
   Genes: (Slc7a6 or Slc7a9) and Slc3a2

423. Y+LAT2 Utilized transport
   l-argininium(1+) [cytosol] + sodium [extracellular space] + l-phenylalanine [extracellular space] → l-phenylalanine [cytosol] + sodium [cytosol] + l-argininium(1+) [extracellular space]
   Genes: Slc7a6 and Slc3a2

424. Amino Acid-Polyamine-Organocation (APC) TCDB:2.A.3.8.15
   l-serine [cytosol] + l-argininium(1+) [extracellular space] → l-argininium(1+) [cytosol] + l-serine [extracellular space]
   Genes: (Slc7a6 or Slc7a9) and Slc3a2

425. Y+LAT2 Utilized transport
   l-argininium(1+) [cytosol] + sodium [extracellular space] + l-tyrosine [extracellular space] → l-tyrosine [cytosol] + sodium [cytosol] + l-argininium(1+) [extracellular space]
   Genes: Slc7a6 and Slc3a2

426. Amino Acid-Polyamine-Organocation (APC) TCDB:2.A.3.8.15
   l-methionine [cytosol] + l-argininium(1+) [extracellular space] → l-argininium(1+) [cytosol] + l-methionine [extracellular space]
   Genes: (Slc7a6 or Slc7a9) and Slc3a2

427. Y+LAT2 Utilized transport
   l-argininium(1+) [cytosol] + sodium [extracellular space] + l-proline [extracellular space] → l-proline [cytosol] + sodium [cytosol] + l-argininium(1+) [extracellular space]
   Genes: Slc7a6 and Slc3a2

428. Amino Acid-Polyamine-Organocation (APC) TCDB:2.A.3.8.15
   l-tryptophan [cytosol] + l-argininium(1+) [extracellular space] → l-argininium(1+) [cytosol] + l-tryptophan [extracellular space]
   Genes: (Slc7a6 or Slc7a9) and Slc3a2

429. Y+LAT2 Utilized transport
   l-argininium(1+) [cytosol] + sodium [extracellular space] + l-asparagine [extracellular space] → l-asparagine [cytosol] + sodium [cytosol] + l-argininium(1+) [extracellular space]
   Genes: Slc7a6 and Slc3a2

430. Amino Acid-Polyamine-Organocation (APC) TCDB:2.A.3.8.15
   l-phenylalanine [cytosol] + l-argininium(1+) [extracellular space] → l-argininium(1+) [cytosol] + l-phenylalanine [extracellular space]
   Genes: (Slc7a6 or Slc7a9) and Slc3a2

431. Y+LAT2 Utilized transport
   l-argininium(1+) [cytosol] + sodium [extracellular space] + l-valine [extracellular space] → l-valine [cytosol] + sodium [cytosol] + l-argininium(1+) [extracellular space]
   Genes: Slc7a6 and Slc3a2

432. Amino Acid-Polyamine-Organocation (APC) TCDB:2.A.3.8.15
   l-tyrosine [cytosol] + l-argininium(1+) [extracellular space] → l-argininium(1+) [cytosol] + l-tyrosine [extracellular space]
   Genes: (Slc7a6 or Slc7a9) and Slc3a2

433. Y+LAT2 Utilized transport
   l-argininium(1+) [cytosol] + sodium [extracellular space] + l-threonine [extracellular space] → l-threonine [cytosol] + sodium [cytosol] + l-argininium(1+) [extracellular space]
   Genes: Slc7a6 and Slc3a2

434. Amino Acid-Polyamine-Organocation (APC) TCDB:2.A.3.8.15
   l-cysteine [cytosol] + l-argininium(1+) [extracellular space] → l-argininium(1+) [cytosol] + l-cysteine [extracellular space]
   Genes: (Slc7a6 or Slc7a9) and Slc3a2

435. Y+LAT2 Utilized transport
   l-argininium(1+) [cytosol] + sodium [extracellular space] + l-homoserine [extracellular space] → l-homoserine [cytosol] + sodium [cytosol] + l-argininium(1+) [extracellular space]
   Genes: Slc7a6 and Slc3a2

436. Amino Acid-Polyamine-Organocation (APC) TCDB:2.A.3.8.15
   l-leucine [cytosol] + l-argininium(1+) [extracellular space] → l-argininium(1+) [cytosol] + l-leucine [extracellular space]
   Genes: (Slc7a6 or Slc7a9) and Slc3a2

437. Y+LAT2 Utilized transport
   l-argininium(1+) [cytosol] + sodium [extracellular space] + l-isoleucine [extracellular space] → l-isoleucine [cytosol] + sodium [cytosol] + l-argininium(1+) [extracellular space]
   Genes: Slc7a6 and Slc3a2

438. Amino Acid-Polyamine-Organocation (APC) TCDB:2.A.3.8.15
   l-proline [cytosol] + l-argininium(1+) [extracellular space] → l-argininium(1+) [cytosol] + l-proline [extracellular space]
   Genes: (Slc7a6 or Slc7a9) and Slc3a2

439. L-proline reversible transport via proton symport
   H+ [extracellular space] + l-proline [extracellular space] ⇌ H+ [cytosol] + l-proline [cytosol]
   Genes: LOC100765800 or LOC100766093 or LOC100759799

440. Na+/Proline-L symporter, reversible
   sodium [extracellular space] + l-proline [extracellular space] ⇌ l-proline [cytosol] + sodium [cytosol]
   Genes: Slc6a15

441. Amino Acid-Polyamine-Organocation (APC) TCDB:2.A.3.8.1
   l-proline [cytosol] + glycine [extracellular space] ⇌ glycine [cytosol] + l-proline [extracellular space]
   Genes: Slc7a5

442. Amino Acid-Polyamine-Organocation (APC) TCDB:2.A.3.8.1
   l-methionine [cytosol] + glycine [extracellular space] ⇌ glycine [cytosol] + l-methionine [extracellular space]
   Genes: Slc7a5

443. Amino Acid-Polyamine-Organocation (APC) TCDB:2.A.3.8.1
   l-tryptophan [cytosol] + glycine [extracellular space] ⇌ glycine [cytosol] + l-tryptophan [extracellular space]
   Genes: Slc7a5

444. Amino Acid-Polyamine-Organocation (APC) TCDB:2.A.3.8.1
   l-tyrosine [cytosol] + glycine [extracellular space] ⇌ glycine [cytosol] + l-tyrosine [extracellular space]
   Genes: Slc7a5

445. Amino Acid-Polyamine-Organocation (APC) TCDB:2.A.3.8.1
   l-leucine [cytosol] + glycine [extracellular space] ⇌ glycine [cytosol] + l-leucine [extracellular space]
   Genes: Slc7a5

446. Amino Acid-Polyamine-Organocation (APC) TCDB:2.A.3.8.1
   l-asparagine [cytosol] + glycine [extracellular space] ⇌ glycine [cytosol] + l-asparagine [extracellular space]
   Genes: Slc7a5

447. L-cysteine/L-asparagine Na-dependent exchange (Asn-L in)
   l-cysteine [cytosol] + sodium [extracellular space] + l-asparagine [extracellular space] → l-asparagine [cytosol] + l-cysteine [extracellular space] + sodium [cytosol]
   Genes: Slc1a5

448. L-asparagine transport in via sodium symport, reversible
   sodium [extracellular space] + l-asparagine [extracellular space] ⇌ l-asparagine [cytosol] + sodium [cytosol]
   Genes: Slc6a15

449. L-cysteine/L-asparagine Na-dependent exchange (Cys-L in)
   l-asparagine [cytosol] + l-cysteine [extracellular space] + sodium [extracellular space] → l-cysteine [cytosol] + sodium [cytosol] + l-asparagine [extracellular space]
   Genes: Slc1a5

450. L-glutamine/L-asparagine Na-dependent exchange (Asn-L in)
   l-glutamine [cytosol] + sodium [extracellular space] + l-asparagine [extracellular space] → l-asparagine [cytosol] + sodium [cytosol] + l-glutamine [extracellular space]
   Genes: Slc1a5

451. L-glutamine/L-asparagine Na-dependent exchange (Gln-L in)
   l-asparagine [cytosol] + sodium [extracellular space] + l-glutamine [extracellular space] → l-glutamine [cytosol] + sodium [cytosol] + l-asparagine [extracellular space]
   Genes: Slc1a5

452. L-serine/L-asparagine Na-dependent exchange (Asn-L in)
   l-serine [cytosol] + sodium [extracellular space] + l-asparagine [extracellular space] → l-asparagine [cytosol] + sodium [cytosol] + l-serine [extracellular space]
   Genes: Slc1a5

453. L-serine/L-asparagine Na-dependent exchange (Ser-L in)
   l-asparagine [cytosol] + sodium [extracellular space] + l-serine [extracellular space] → l-serine [cytosol] + sodium [cytosol] + l-asparagine [extracellular space]
   Genes: Slc1a5

454. L-asparagine transport in via sodium symport
   sodium [extracellular space] + l-asparagine [extracellular space] → l-asparagine [cytosol] + sodium [cytosol]
   Genes: Slc38a1 or Slc38a2 or Slc38a4

455. L-threonine/L-asparagine Na-dependent exchange (Thr-L in)
   l-asparagine [cytosol] + sodium [extracellular space] + l-threonine [extracellular space] → l-threonine [cytosol] + sodium [cytosol] + l-asparagine [extracellular space]
   Genes: Slc1a5

456. L-threonine/L-asparagine Na-dependent exchange (Asn-L in)
   l-threonine [cytosol] + sodium [extracellular space] + l-asparagine [extracellular space] → l-asparagine [cytosol] + sodium [cytosol] + l-threonine [extracellular space]
   Genes: Slc1a5

457. Amino Acid-Polyamine-Organocation (APC) TCDB:2.A.3.8.1
   l-asparagine [cytosol] + l-glutamine [extracellular space] ⇌ l-glutamine [cytosol] + l-asparagine [extracellular space]
   Genes: Slc7a5

458. Amino Acid-Polyamine-Organocation (APC) TCDB:2.A.3.8.1
   l-asparagine [cytosol] + l-serine [extracellular space] ⇌ l-serine [cytosol] + l-asparagine [extracellular space]
   Genes: Slc7a5

459. Amino Acid-Polyamine-Organocation (APC) TCDB:2.A.3.8.1
   l-asparagine [cytosol] + l-methionine [extracellular space] ⇌ l-methionine [cytosol] + l-asparagine [extracellular space]
   Genes: Slc7a5

460. Amino Acid-Polyamine-Organocation (APC) TCDB:2.A.3.8.1
   l-asparagine [cytosol] + l-tryptophan [extracellular space] ⇌ l-tryptophan [cytosol] + l-asparagine [extracellular space]
   Genes: Slc7a5

461. Amino Acid-Polyamine-Organocation (Apc) Tcdb:2.A.3.8.1
   l-asparagine [cytosol] + l-phenylalanine [extracellular space] ⇌ l-phenylalanine [cytosol] + l-asparagine [extracellular space]
   Genes: Slc7a5

462. Amino Acid-Polyamine-Organocation (APC) TCDB:2.A.3.8.1
   l-asparagine [cytosol] + l-tyrosine [extracellular space] ⇌ l-tyrosine [cytosol] + l-asparagine [extracellular space]
   Genes: Slc7a5

463. Amino Acid-Polyamine-Organocation (APC) TCDB:2.A.3.8.1
   l-asparagine [cytosol] + l-cysteine [extracellular space] ⇌ l-cysteine [cytosol] + l-asparagine [extracellular space]
   Genes: Slc7a5 and Slc3a2

464. Amino Acid-Polyamine-Organocation (APC) TCDB:2.A.3.8.1
   l-asparagine [cytosol] + l-leucine [extracellular space] ⇌ l-leucine [cytosol] + l-asparagine [extracellular space]
   Genes: Slc7a5 and Slc3a2

465. Amino Acid-Polyamine-Organocation (APC) TCDB:2.A.3.8.1
   l-asparagine [cytosol] + l-proline [extracellular space] ⇌ l-proline [cytosol] + l-asparagine [extracellular space]
   Genes: Slc7a5 and Slc3a2

466. Amino Acid-Polyamine-Organocation (APC) TCDB:2.A.3.8.1
   l-valine [cytosol] + l-asparagine [extracellular space] ⇌ l-asparagine [cytosol] + l-valine [extracellular space]
   Genes: Slc7a5 and Slc3a2

467. Amino Acid-Polyamine-Organocation (APC) TCDB:2.A.3.8.1
   l-threonine [cytosol] + l-asparagine [extracellular space] ⇌ l-asparagine [cytosol] + l-threonine [extracellular space]
   Genes: Slc7a5 and Slc3a2

468. Amino Acid-Polyamine-Organocation (APC) TCDB:2.A.3.8.1
   l-homoserine [cytosol] + l-asparagine [extracellular space] ⇌ l-asparagine [cytosol] + l-homoserine [extracellular space]
   Genes: Slc7a5 and Slc3a2

469. Amino Acid-Polyamine-Organocation (APC) TCDB:2.A.3.8.1
   l-isoleucine [cytosol] + l-asparagine [extracellular space] ⇌ l-asparagine [cytosol] + l-isoleucine [extracellular space]
   Genes: Slc7a5 and Slc3a2

470. Y+LAT2 Utilized transport
   l-asparagine [cytosol] + glycine [extracellular space] + sodium [extracellular space] → glycine [cytosol] + sodium [cytosol] + l-asparagine [extracellular space]
   Genes: Slc7a6 and Slc3a2

471. Y+LAT2 Utilized transport
   glycine [cytosol] + sodium [extracellular space] + l-asparagine [extracellular space] → l-asparagine [cytosol] + glycine [extracellular space] + sodium [cytosol]
   Genes: Slc7a6 and Slc3a2

472. Y+LAT2 Utilized transport
   l-asparagine [cytosol] + sodium [extracellular space] + l-methionine [extracellular space] → l-methionine [cytosol] + sodium [cytosol] + l-asparagine [extracellular space]
   Genes: Slc7a6 and Slc3a2

473. Y+LAT2 Utilized transport
   l-methionine [cytosol] + sodium [extracellular space] + l-asparagine [extracellular space] → l-asparagine [cytosol] + sodium [cytosol] + l-methionine [extracellular space]
   Genes: Slc7a6 and Slc3a2

474. Y+LAT2 Utilized transport
   l-asparagine [cytosol] + sodium [extracellular space] + l-tryptophan [extracellular space] → l-tryptophan [cytosol] + sodium [cytosol] + l-asparagine [extracellular space]
   Genes: Slc7a6 and Slc3a2

475. Y+LAT2 Utilized transport
   l-tryptophan [cytosol] + sodium [extracellular space] + l-asparagine [extracellular space] → l-asparagine [cytosol] + sodium [cytosol] + l-tryptophan [extracellular space]
   Genes: Slc7a6 and Slc3a2

476. Y+LAT2 Utilized transport
   l-asparagine [cytosol] + sodium [extracellular space] + l-phenylalanine [extracellular space] → l-phenylalanine [cytosol] + sodium [cytosol] + l-asparagine [extracellular space]
   Genes: Slc7a6 and Slc3a2

477. Y+LAT2 Utilized transport
   l-phenylalanine [cytosol] + sodium [extracellular space] + l-asparagine [extracellular space] → l-asparagine [cytosol] + sodium [cytosol] + l-phenylalanine [extracellular space]
   Genes: Slc7a6 and Slc3a2

478. Y+LAT2 Utilized transport
   l-asparagine [cytosol] + sodium [extracellular space] + l-tyrosine [extracellular space] → l-tyrosine [cytosol] + sodium [cytosol] + l-asparagine [extracellular space]
   Genes: Slc7a6 and Slc3a2

479. Y+LAT2 Utilized transport
   l-tyrosine [cytosol] + sodium [extracellular space] + l-asparagine [extracellular space] → l-asparagine [cytosol] + sodium [cytosol] + l-tyrosine [extracellular space]
   Genes: Slc7a6 and Slc3a2

480. Y+LAT2 Utilized transport
   l-asparagine [cytosol] + l-leucine [extracellular space] + sodium [extracellular space] → l-leucine [cytosol] + sodium [cytosol] + l-asparagine [extracellular space]
   Genes: Slc7a6 and Slc3a2

481. Y+LAT2 Utilized transport
   l-leucine [cytosol] + sodium [extracellular space] + l-asparagine [extracellular space] → l-asparagine [cytosol] + l-leucine [extracellular space] + sodium [cytosol]
   Genes: Slc7a6 and Slc3a2

482. Y+LAT2 Utilized transport
   l-asparagine [cytosol] + sodium [extracellular space] + l-proline [extracellular space] → l-proline [cytosol] + sodium [cytosol] + l-asparagine [extracellular space]
   Genes: Slc7a6 and Slc3a2

483. Y+LAT2 Utilized transport
   l-proline [cytosol] + sodium [extracellular space] + l-asparagine [extracellular space] → l-asparagine [cytosol] + sodium [cytosol] + l-proline [extracellular space]
   Genes: Slc7a6 and Slc3a2

484. Y+LAT2 Utilized transport
   l-asparagine [cytosol] + sodium [extracellular space] + l-valine [extracellular space] → l-valine [cytosol] + sodium [cytosol] + l-asparagine [extracellular space]
   Genes: Slc7a6 and Slc3a2

485. Y+LAT2 Utilized transport
   l-valine [cytosol] + sodium [extracellular space] + l-asparagine [extracellular space] → l-asparagine [cytosol] + sodium [cytosol] + l-valine [extracellular space]
   Genes: Slc7a6 and Slc3a2

486. Y+LAT2 Utilized transport
   l-asparagine [cytosol] + sodium [extracellular space] + l-homoserine [extracellular space] → l-homoserine [cytosol] + sodium [cytosol] + l-asparagine [extracellular space]
   Genes: Slc7a6 and Slc3a2

487. Y+LAT2 Utilized transport
   l-homoserine [cytosol] + sodium [extracellular space] + l-asparagine [extracellular space] → l-asparagine [cytosol] + sodium [cytosol] + l-homoserine [extracellular space]
   Genes: Slc7a6 and Slc3a2

488. Y+LAT2 Utilized transport
   l-asparagine [cytosol] + sodium [extracellular space] + l-isoleucine [extracellular space] → l-isoleucine [cytosol] + sodium [cytosol] + l-asparagine [extracellular space]
   Genes: Slc7a6 and Slc3a2

489. Y+LAT2 Utilized transport
   l-isoleucine [cytosol] + sodium [extracellular space] + l-asparagine [extracellular space] → l-asparagine [cytosol] + sodium [cytosol] + l-isoleucine [extracellular space]
   Genes: Slc7a6 and Slc3a2

490. Amino Acid-Polyamine-Organocation (APC) TCDB:2.A.3.8.15
   l-asparagine [cytosol] + l-lysinium(1+) [extracellular space] → l-lysinium(1+) [cytosol] + l-asparagine [extracellular space]
   Genes: (Slc7a6 or Slc7a9) and Slc3a2

491. Y+LAT2 Utilized transport
   l-lysinium(1+) [cytosol] + sodium [extracellular space] + l-asparagine [extracellular space] → l-asparagine [cytosol] + sodium [cytosol] + l-lysinium(1+) [extracellular space]
   Genes: Slc7a6 and Slc3a2

492. Amino Acid-Polyamine-Organocation (APC) TCDB:2.A.3.8.15
   l-asparagine [cytosol] + l-argininium(1+) [extracellular space] → l-argininium(1+) [cytosol] + l-asparagine [extracellular space]
   Genes: (Slc7a6 or Slc7a9) and Slc3a2

493. Y+LAT2 Utilized transport
   ornithine [cytosol] + sodium [extracellular space] + l-asparagine [extracellular space] → l-asparagine [cytosol] + ornithine [extracellular space] + sodium [cytosol]
   Genes: Slc7a6 and Slc3a2

494. Amino Acid-Polyamine-Organocation (APC) TCDB:2.A.3.8.15
   l-asparagine [cytosol] + ornithine [extracellular space] → ornithine [cytosol] + l-asparagine [extracellular space]
   Genes: (Slc7a6 or Slc7a9) and Slc3a2

495. Y+LAT2 Utilized transport
   l-histidine [cytosol] + sodium [extracellular space] + l-asparagine [extracellular space] → l-asparagine [cytosol] + sodium [cytosol] + l-histidine [extracellular space]
   Genes: Slc7a6 and Slc3a2

496. Amino Acid-Polyamine-Organocation (APC) TCDB:2.A.3.8.15
   l-asparagine [cytosol] + l-histidine [extracellular space] → l-histidine [cytosol] + l-asparagine [extracellular space]
   Genes: (Slc7a6 or Slc7a9) and Slc3a2

497. Y+LAT2 Utilized transport
   l-citrulline [cytosol] + sodium [extracellular space] + l-asparagine [extracellular space] → l-asparagine [cytosol] + sodium [cytosol] + l-citrulline [extracellular space]
   Genes: Slc7a6 and Slc3a2

498. Amino Acid-Polyamine-Organocation (APC) TCDB:2.A.3.8.15
   l-asparagine [cytosol] + l-citrulline [extracellular space] → l-citrulline [cytosol] + l-asparagine [extracellular space]
   Genes: (Slc7a6 or Slc7a9) and Slc3a2

499. Y+LAT2 Utilized transport
   l-citrulline [cytosol] + l-lysinium(1+) [extracellular space] ⇌ l-lysinium(1+) [cytosol] + l-citrulline [extracellular space]
   Genes: Slc7a6 and Slc3a2

500. Y+LAT2 Utilized transport
   l-citrulline [cytosol] + l-histidine [extracellular space] ⇌ l-histidine [cytosol] + l-citrulline [extracellular space]
   Genes: Slc7a6 and Slc3a2

501. Amino Acid-Polyamine-Organocation (APC) TCDB:2.A.3.8.15
   glycine [cytosol] + l-citrulline [extracellular space] → l-citrulline [cytosol] + glycine [extracellular space]
   Genes: (Slc7a6 or Slc7a9) and Slc3a2

502. Y+LAT2 Utilized transport
   l-citrulline [cytosol] + glycine [extracellular space] + sodium [extracellular space] → glycine [cytosol] + sodium [cytosol] + l-citrulline [extracellular space]
   Genes: Slc7a6 and Slc3a2

503. Amino Acid-Polyamine-Organocation (APC) TCDB:2.A.3.8.15
   l-glutamine [cytosol] + l-citrulline [extracellular space] → l-citrulline [cytosol] + l-glutamine [extracellular space]
   Genes: (Slc7a6 or Slc7a9) and Slc3a2

504. Y+LAT2 Utilized transport
   l-citrulline [cytosol] + sodium [extracellular space] + l-alanine [extracellular space] → l-alanine [cytosol] + sodium [cytosol] + l-citrulline [extracellular space]
   Genes: Slc7a6 and Slc3a2

505. Amino Acid-Polyamine-Organocation (APC) TCDB:2.A.3.8.15
   l-serine [cytosol] + l-citrulline [extracellular space] → l-citrulline [cytosol] + l-serine [extracellular space]
   Genes: (Slc7a6 or Slc7a9) and Slc3a2

506. Y+LAT2 Utilized transport
   l-citrulline [cytosol] + sodium [extracellular space] + l-glutamine [extracellular space] → l-glutamine [cytosol] + sodium [cytosol] + l-citrulline [extracellular space]
   Genes: Slc7a6 and Slc3a2

507. Amino Acid-Polyamine-Organocation (APC) TCDB:2.A.3.8.15
   l-methionine [cytosol] + l-citrulline [extracellular space] → l-citrulline [cytosol] + l-methionine [extracellular space]
   Genes: (Slc7a6 or Slc7a9) and Slc3a2

508. Y+LAT2 Utilized transport
   l-citrulline [cytosol] + sodium [extracellular space] + l-serine [extracellular space] → l-serine [cytosol] + sodium [cytosol] + l-citrulline [extracellular space]
   Genes: Slc7a6 and Slc3a2

509. Amino Acid-Polyamine-Organocation (APC) TCDB:2.A.3.8.15
   l-tryptophan [cytosol] + l-citrulline [extracellular space] → l-citrulline [cytosol] + l-tryptophan [extracellular space]
   Genes: (Slc7a6 or Slc7a9) and Slc3a2

510. Y+LAT2 Utilized transport
   l-citrulline [cytosol] + sodium [extracellular space] + l-methionine [extracellular space] → l-methionine [cytosol] + sodium [cytosol] + l-citrulline [extracellular space]
   Genes: Slc7a6 and Slc3a2